4-amino-2-methyl-5-diphosphomethylpyrimidine biosynthesis (yeast) in Akkermansia muciniphila
Subsystem of Generated by homology with MetaCyc database (JunGeng/Microbiota-D3), a genome-scale metabolic model of Akkermansia muciniphila. It holds 3 reactions and 4 genes.

1. 4-amino-2-methyl-5-phosphomethylpyrimidine kinase;HMP-P kinase;4-amino-2-methyl-5-hydroxymethylpyrimidine phosphate kinase;hydroxymethylpyrimidine phosphate (HMP-P) kinase, EC 2.7.4.7
   4-amino-2-methyl-5-(phosphooxymethyl)pyrimidine + ATP => ADP + 4-amino-2-methyl-5-(diphosphooxymethyl)pyrimidine  (system)
   Genes: WP_012419430.1 or WP_012421039.1

2. pyridoxine 4-dehydrogenase;pyridoxal reductase;pyridoxine 4-dehydrogenase/pyridoxal reductase, EC 1.1.1.65
   NADP+ + pyridoxine <=> NADPH + H+ + pyridoxal  (system)
   Genes: WP_012420839.1

3. pyridoxine 5'-phosphate oxidase II;pyridoxine-5'-phosphate oxidase, EC 1.4.3.5
   oxygen + pyridoxine 5'-phosphate => hydrogen peroxide + pyridoxal 5'-phosphate  (system)
   Genes: pdxH

Genes: WP_012419430.1, WP_012421039.1, WP_012420839.1, pdxH